Glutathione metabolism in Chlamydia psittaci 02DC15
Subsystem of Path2Models BMID000000142351, a genome-scale metabolic model of Chlamydia psittaci 02DC15. It holds 4 reactions and 3 genes.
The model assigns no subsystems; reactions are grouped by the KEGG pathway of their KEGG reaction, so a group may be only a fragment of its pathway. Arrows are two-way because the pipeline did not curate directions.

1. 6-phospho-D-gluconate:NADP+ 2-oxidoreductase (decarboxylating) (MNXR2793_i), EC 1.1.1.-, 1.1.1.44
   CO(2) + D-ribulose 5-phosphate(2-) + NADPH <-> 6-phosphonatooxy-D-gluconate + NADP(+)  (intracellular)
   Genes: CPS0B_0475
   KEGG R01528

2. D-glucose-6-phosphate:NADP+ 1-oxidoreductase (MNXR2456_i), EC 1.1.1.49
   H(+) + 6-O-phosphono-D-glucono-1,5-lactone + NADPH <-> NADP(+) + beta-D-glucose 6-phosphate(2-)  (intracellular)
   Genes: CPS0B_0588
   KEGG R00835, R02736

3. L-cysteinylglycine dipeptidase (MNXR718_i), EC 3.4.11.1, 3.4.11.2, 3.4.11.23, 3.4.13.-, 3.4.13.18, 3.4.13.3
   H2O + L-cysteinylglycine <-> glycine + L-cysteine zwitterion  (intracellular)
   Genes: CPS0B_0449
   KEGG R00899

4. R04951 (MNXR15854_i), EC 3.4.11.1, 3.4.11.2, 3.4.11.23, 3.4.13.-
   H2O + R-S-Cysteinylglycine <-> S-alkyl-L-cysteine + glycine  (intracellular)
   Genes: CPS0B_0449
   KEGG R04951